One subsystem of Dyadobacter_sp_SG02 (AuReMe/HoloInteract), a genome-scale metabolic model of Dyadobacter sp. SG02: 5 reactions.

1. RXN-18201
   3-carboxy-10-(methylsulfanyl)-2-oxodecanoate + H+ => CO2 + 10-(methylsulfanyl)-2-oxodecanoate  (cytosol)

2. RXN-18203
   3-carboxy-9-(methylsulfanyl)-2-oxononanoate + H+ => CO2 + 9-(methylsulfanyl)-2-oxononanoate  (cytosol)

3. RXN-18205
   3-carboxy-8-(methylsulfanyl)-2-oxooctanoate + H+ => 8-(methylsulfanyl)-2-oxooctanoate + CO2  (cytosol)

4. RXN-18207
   3-carboxy-7-(methylsulfanyl)-2-oxoheptanoate + H+ => 7-(methylsulfanyl)-2-oxoheptanoate + CO2  (cytosol)

5. RXN-18209
   3-carboxy-6-(methylsulfanyl)-2-oxohexanoate + H+ => 6-(methylsulfanyl)-2-oxohexanoate + CO2  (cytosol)

Subsystem: aliphatic glucosinolate biosynthesis, side chain elongation cycle